Enterobacter-Hormaechei (paromita98/RECONSTRUCTION-OF-GENOME-SCALE-METABOLIC-MODEL): bile acid biosynthesis, neutral pathway
Organism: Enterobacter hormaechei
12 reactions and 3 genes.

1. Androsterone:NAD+ oxidoreductase, EC 1.1.1.213
   NAD + Androsterone ⇌ H+ + NADH + Androstanedione  (cytosol)
   Genes: NZ_CP035385_1_854100_854900
   KEGG R02476; MetaNetX MNXR107533

2. Androsterone:NADP+ oxidoreductase, EC 1.1.1.213
   NADP + Androsterone ⇌ H+ + NADPH + Androstanedione  (cytosol)
   Genes: NZ_CP035385_1_854100_854900
   KEGG R02477; MetaNetX MNXR107534

3. 3alpha,7alpha,12alpha-trihydroxy-5beta-cholanoyl-CoA:propanoyl-CoA C-acyltransferase, EC 2.3.1.176, 2.3.1.154
   Propionyl-CoA + Choloyl-CoA ⇌ CoA + 3alpha,7alpha,12alpha-Trihydroxy-5beta-24-oxocholestanoyl-CoA  (cytosol)
   Genes: NZ_CP035385_1_2227434_2228636 or NZ_CP035385_1_4611941_4613101
   KEGG R03719; MetaNetX MNXR108369

4. 3alpha,7alpha-Dihydroxy-5beta-cholestane:NAD+ oxidoreductase (B-specific), EC 1.1.1.213
   NAD + 5beta-Cholestane-3alpha,7alpha-diol ⇌ H+ + NADH + 7alpha-Hydroxy-5beta-cholestan-3-one  (cytosol)
   Genes: NZ_CP035385_1_854100_854900
   KEGG R04818; MetaNetX MNXR109139

5. 3alpha,7alpha-Dihydroxy-5beta-cholestane:NADP+ oxidoreductase (B-specific), EC 1.1.1.213
   NADP + 5beta-Cholestane-3alpha,7alpha-diol ⇌ H+ + NADPH + 7alpha-Hydroxy-5beta-cholestan-3-one  (cytosol)
   Genes: NZ_CP035385_1_854100_854900
   KEGG R04819; MetaNetX MNXR109140

6. 3alpha,7alpha,12alpha-Trihydroxy-5beta-cholestane:NAD+ oxidoreductase (B-specific), EC 1.1.1.213
   NAD + 3alpha,7alpha,12alpha-Trihydroxycoprostane ⇌ H+ + NADH + 7alpha,12alpha-Dihydroxy-5beta-cholestan-3-one  (cytosol)
   Genes: NZ_CP035385_1_854100_854900
   KEGG R04824; MetaNetX MNXR109142

7. 3alpha,7alpha,12alpha-Trihydroxy-5beta-cholestane:NADP+ oxidoreductase (B-specific), EC 1.1.1.213
   NADP + 3alpha,7alpha,12alpha-Trihydroxycoprostane ⇌ H+ + NADPH + 7alpha,12alpha-Dihydroxy-5beta-cholestan-3-one  (cytosol)
   Genes: NZ_CP035385_1_854100_854900
   KEGG R04825; MetaNetX MNXR109143

8. 4,8,12-Trimethyltridecanoyl-CoA:propanoyl-CoA C2-4,8,12-trimethyltridecanoyltransferase, EC 2.3.1.176, 2.3.1.154
   Propionyl-CoA + 4,8,12-Trimethyltridecanoyl-CoA ⇌ CoA + 3-Oxopristanoyl-CoA  (cytosol)
   Genes: NZ_CP035385_1_2227434_2228636 or NZ_CP035385_1_4611941_4613101
   KEGG R05330; MetaNetX MNXR109488

9. 3alpha-hydroxy-5alpha-pregnan-20-one:NADP+ 3-oxidoreductase(A-specific), EC 1.1.1.213
   H+ + NADPH + 5alpha-Pregnane-3,20-dione ⇌ NADP + 3-alpha-OH DHP  (cytosol)
   Genes: NZ_CP035385_1_854100_854900
   KEGG R07138, R08957; MetaNetX MNXR110839

10. Propanoyl-CoA:acetyl-CoA C-acyltransferase, EC 2.3.1.176, 2.3.1.154
   Propionyl-CoA + Chenodeoxycholoyl-CoA ⇌ CoA + 3alpha,7alpha-Dihydroxy-5beta-24-oxocholestanoyl-CoA  (cytosol)
   Genes: NZ_CP035385_1_2227434_2228636 or NZ_CP035385_1_4611941_4613101
   KEGG R04811; MetaNetX MNXR109135

11. 3alpha,21-dihydroxy-5alpha-pregnan-20-one:NADP+ 3-oxidoreductase(A-specific), EC 1.1.1.213
   H+ + NADPH + Allopregnane-21-ol-3,20-dione ⇌ NADP + 5-alpha-THDOC  (cytosol)
   Genes: NZ_CP035385_1_854100_854900
   KEGG R08955; MetaNetX MNXR112445

12. 5alpha-pregnane-3alpha,20alpha-diol:NADP+ oxidoreductase(A-specific), EC 1.1.1.213
   H+ + NADPH + Allopregnan-20alpha-ol-3-one ⇌ NADP + Allopregnane-3alpha,20alpha-diol  (cytosol)
   Genes: NZ_CP035385_1_854100_854900
   KEGG R08960; MetaNetX MNXR112449

Genes: NZ_CP035385_1_854100_854900, NZ_CP035385_1_2227434_2228636, NZ_CP035385_1_4611941_4613101